Starch and sucrose metabolism in Culturomica massiliensis (metagenomic species pangenome msp_0184)
Subsystem of Gut microbiome atlas model msp_0184, a genome-scale metabolic model of Culturomica massiliensis (metagenomic species pangenome msp_0184). It holds 25 reactions.
The model file names no subsystems; reactions are grouped by the subsystem or pathway that their identifiers have in BiGG, VMH, KEGG or MetaCyc, so a group may be only a fragment of its pathway.

1. beta-D-Glucoside glucohydrolase, EC 3.2.1.21
   H2O + CELB -> 2 beta-D-Glucose  (cytosol)

2. 1,4-beta-D-Glucan glucohydrolase, EC 3.2.1.74, 3.2.1.21
   H2O + CELB -> 2 D-Glucose  (cytosol)

3. Maltose:orthophosphate 1-beta-D-glucosyltransferase, EC 2.4.1.8
   Phosphate + H+ + Maltose <-> D-Glucose + beta-D-Glucose 1-phosphate  (cytosol)

4. alpha,alpha-Trehalose:orthophosphate beta-D-glucosyltransferase, EC 2.4.1.64
   Phosphate + H+ + TRHL <-> D-Glucose + beta-D-Glucose 1-phosphate  (cytosol)

5. Amylomaltase (maltotriose), EC 2.4.1.25
   Maltose + Amylotriose <-> D-Glucose + Maltotetraose  (cytosol)

6. Amylomaltase (maltotetraose), EC 2.4.1.25
   Maltose + Maltotetraose <-> D-Glucose + Maltopentaose  (cytosol)

7. Amylomaltase (maltopentaose), EC 2.4.1.25
   Maltose + Maltopentaose <-> D-Glucose + Maltohexaose  (cytosol)

8. beta-D-Glucose 1-phosphate 1,6-phosphomutase, EC 5.4.2.6
   beta-D-Glucose 1-phosphate <-> beta-D-Glucose 6-phosphate  (cytosol)

9. UDPglucose:D-fructose-6-phosphate 2-alpha-D-glucosyltransferase, EC 2.4.1.14
   UDP-glucose + D-fructose-6-phosphate <-> UDP + 6-Phosphosucrose  (cytosol)

10. Sucrose 6-phosphate fructohydrolase, EC 3.2.1.26
   H2O + 6-Phosphosucrose -> D-glucose-6-phosphate + D-Fructose  (cytosol)

11. Sucrose:orthophosphate alpha-D-glucosyltransferase, EC 2.4.1.7
   Phosphate + H+ + Sucrose <-> D-Fructose + Glucose-1-phosphate  (cytosol)

12. ATP:alpha-D-glucose-1-phosphate adenyltransferase, EC 2.7.7.27
   ATP + Glucose-1-phosphate <-> PPi + ADPglucose  (cytosol)

13. 1,4-alpha-D-Glucan:orthophosphate alpha-D-glucosyltransferase, EC 2.4.1.1
   Phosphate + H+ + Starch <-> Glucose-1-phosphate + Amylose  (cytosol)

14. UDP-D-glucuronate carboxy-lyase, EC 4.1.1.35
   H+ + UDPglucuronate <-> CO2 + UDP-xylose  (cytosol)

15. UDPglucuronate 4-epimerase, EC 5.1.3.6
   UDPglucuronate <-> UDPgalacturonate  (cytosol)

16. Protein-N(pai)-phosphohistidine:sugar N(pai)-phosphotransferase, EC 2.7.1.69
   H+ + Sucrose + Protein N-pros-phosphohistidine -> 6-Phosphosucrose + Protein histidine  (cytosol)

17. Dextrin 6-alpha-D-glucanohydrolase, EC 3.2.1.33
   H2O + Starch -> D-Glucose + Amylose  (cytosol)

18. Cyclomaltodextrin dextrin-hydrolase (decyclizing), EC 3.2.1.54
   H2O + Cyclomaltodextrin -> Maltodextrin  (cytosol)

19. D-Glucoside glucohydrolase, EC 3.2.1.21
   H2O + D-Glucoside -> D-Glucose + ROH  (cytosol)

20. 1,4-alpha-D-Glucan maltohydrolase, EC 3.2.1.2
   Starch -> 4 D-Glucose + Maltose  (cytosol)

21. alpha-D-Glucoside glucohydrolase, EC 3.2.1.20
   H2O + Maltose -> 2 D-Glucose  (cytosol)

22. Maltose alpha-D-glucosylmutase, EC 5.4.99.16
   Maltose <-> TRHL  (cytosol)

23. alpha,alpha-Trehalose glucohydrolase, EC 3.2.1.28
   H2O + TRHL -> 2 D-Glucose  (cytosol)

24. rxn11965, EC 2.7.1.69
   H+ + TRHL + Protein N-pros-phosphohistidine -> Trehalose 6-phosphate + Protein histidine  (cytosol)

25. alpha,alpha-Trehalose-6-phosphate phosphoglucohydrolase, EC 3.2.1.122, 3.2.1.93
   H2O + Trehalose 6-phosphate -> D-Glucose + D-glucose-6-phosphate  (cytosol)